SRR9219993.asm1 (Gibbons-Lab/2021_microbiome_course_data): Glycolysis
Organism: an organism or community that the file does not name
3 reactions and 3 genes.
The model file names no subsystems; reactions are grouped by the subsystem or pathway that their identifiers have in BiGG, VMH, KEGG or MetaCyc, so a group may be only a fragment of its pathway.

1. Dehydrogluconokinase, EC 2.7.1.13
   2-Dehydro-D-gluconate + ATP + 2 H+ → 6-Phospho-2-dehydro-D-gluconate + ADP  (cytosol)
   Genes: k141_88_1

2. Phosphogluconate 2 dehydrogenase, EC 1.1.1.43
   6-Phospho-2-dehydro-D-gluconate + NADPH ⇌ 6-Phospho-D-gluconate + 2 H+ + NADP+  (cytosol)
   Genes: k141_3201_18

3. PDH2
   CoA + FMN C17H19N4O9P + H+ + Pyruvate → Acetyl-CoA + CO2 + Reduced FMN  (cytosol)
   Genes: k141_271_102

Genes: k141_88_1, k141_271_102, k141_3201_18